Oscillatoria-nigro-viridis (paromita98/RECONSTRUCTION-OF-GENOME-SCALE-METABOLIC-MODEL): glucose and glucose-1-phosphate degradation
Organism: an organism or community that the file does not name
13 reactions and 1 gene.

1. ATP:D-glucose 6-phosphotransferase (rxn00216_c0), EC 2.7.1.1, 2.7.1.2
   D-Glucose + ATP -> H+ + ADP + D-glucose-6-phosphate  (cytosol)
   KEGG R00299; MetaNetX MNXR100612

2. alpha-D-Glucose 1-phosphate 1,6-phosphomutase (rxn00704_c0), EC 5.4.2.2, 2.7.5.1
   Glucose-1-phosphate <-> D-glucose-6-phosphate  (cytosol)
   KEGG R08639; MetaNetX MNXR102548

3. D-Ribose 1,5-phosphomutase (rxn00778_c0), EC 5.4.2.2, 2.7.5.1
   Ribose 1-phosphate <-> ribose-5-phosphate  (cytosol)
   MetaNetX MNXR106810

4. D-Glucono-1,5-lactone lactonohydrolase (rxn01107_c0), EC 3.1.1.17, 3.1.1.18
   H2O + Gluconolactone -> H+ + GLCN  (cytosol)
   Genes: NC_019729_1_1735844_1735017
   KEGG R01519; MetaNetX MNXR107037

5. ATP:beta-D-glucose 6-phosphotransferase (rxn01169_c0), EC 2.7.1.1, 2.7.1.2
   ATP + beta-D-Glucose -> H+ + ADP + beta-D-Glucose 6-phosphate  (cytosol)
   KEGG R01600; MetaNetX MNXR107081

6. alpha-D-glucose 1,6-phosphomutase (rxn12204_c0), EC 5.4.2.2, 2.7.5.1
   Glucose-1-phosphate <-> beta-D-Glucose 6-phosphate  (cytosol)

7. L-Arabinono-1,5-lactone lactonohydrolase (rxn01829_c0), EC 3.1.1.17, 3.1.1.18
   H2O + L-Arabinono-1,5-lactone -> H+ + L-Arabinonate  (cytosol)
   Genes: NC_019729_1_1735844_1735017

8. L-Gulono-1,4-lactone lactonohydrolase (rxn02100_c0), EC 3.1.1.17, 3.1.1.18
   H2O + L-Gulonolactone <-> H+ + Gulonate  (cytosol)
   Genes: NC_019729_1_1735844_1735017
   KEGG R02933; MetaNetX MNXR100250

9. alpha-D-Hexose 1-phosphate 1,6-phosphomutase (rxn02379_c0), EC 5.4.2.2, 2.7.5.1
   alpha-D-Hexose 1-phosphate <-> alpha-D-Hexose 6-phosphate  (cytosol)
   KEGG R03319; MetaNetX MNXR108091

10. epsilon-Caprolactone lactonohydrolase (rxn02663_c0), EC 3.1.1.17, 3.1.1.18
   H2O + 2-Oxepanone -> H+ + 6-Hydroxyhexanoate  (cytosol)
   Genes: NC_019729_1_1735844_1735017
   KEGG R03751; MetaNetX MNXR108397

11. L-Dehydroascorbate lactonohydrolase (rxn03275_c0), EC 3.1.1.17, 3.1.1.18
   H2O + Dehydroascorbate -> 2,3-Dioxo-L-gulonate  (cytosol)
   Genes: NC_019729_1_1735844_1735017
   KEGG R04785; MetaNetX MNXR97151

12. D-Ribose 1,5-phosphomutase (rxn15115_c0), EC 5.4.2.2, 2.7.5.1
   Ribose 1-phosphate <-> alpha-D-Ribose 5-phosphate  (cytosol)

13. ATP:alpha-D-glucose 6-phosphotransferase (rxn15249_c0), EC 2.7.1.1, 2.7.1.2
   ATP + ALPHA-D-GLUCOSE -> H+ + ADP + 6-O-phosphonato-alpha-D-glucopyranose  (cytosol)